Nucleotides in an organism or community that the file does not name
Subsystem of BovataMiyake (maureencarey/paradigm), a genome-scale metabolic model of an organism or community that the file does not name. It holds 4 reactions and 4 genes.
The model file names no subsystems; reactions are grouped by the subsystem or pathway that their identifiers have in BiGG, VMH, KEGG or MetaCyc, so a group may be only a fragment of its pathway.

reaction | equation | compartment | EC | gene rule | PMID
SADT: Sulfate adenylyltransferase | ATP + H+ + Sulfate => Adenosine 5'-phosphosulfate + Diphosphate | cytoplasm | 2.7.7.4 | BOVATA_017780-t37_1-p1 or BOVATA_034340-t37_1-p1 | -
NDPK10: Nucleoside-diphosphate kinase (ATP dIDP) | ATP + DIDP; 2'-deoxyinosine-5'-diphosphate(3-) => ADP + DITP(4-) | cytoplasm | 2.7.4.6 | BOVATA_005860-t37_1-p1 | -
ADKd: Adenylate kinase (d form) | DAMP + DATP => 2 DADP | cytoplasm | - | BOVATA_015110-t37_1-p1 | -
DNTP: Dinucleosidetriphosphatase | P1,P3-Bis(5'-adenosyl) triphosphate + H2O => ADP + AMP + 2 H+ | cytoplasm | 3.6.1.29 | - | -

Genes: BOVATA_017780-t37_1-p1, BOVATA_034340-t37_1-p1, BOVATA_005860-t37_1-p1, BOVATA_015110-t37_1-p1